One subsystem of AGORA2 Staphylococcus aureus A9781, a genome-scale metabolic model of Staphylococcus aureus A9781, version 2.01: 4 reactions and 4 genes.

reaction | equation | compartment | EC | gene rule | PMID
acetolactate decarboxylase | (S)-2-Acetolactate + H+ -> (R)-Acetoin + CO2 | cytosol | 4.1.1.5 | SAOG_RS10765 or SAOG_RS11605 | -
acetoin dehydrogenase complex | (R)-Acetoin + CoA + NAD+ <-> Acetaldehyde + Acetyl-CoA + H+ + NADH | cytosol | 2.3.1.190 | - | -
acyl-CoA dehydrogenase (butanoyl-CoA) | crotonoyl-CoA(4-) + H+ + NADH <-> Butanoyl-CoA + NAD+ | cytosol | 1.3.8.1 | SAOG_RS11970 or SAOG_RS08935 | -
acyl-CoA dehydrogenase (hexanoyl-CoA) | H+ + trans-Hex-2-enoyl-CoA + NADH <-> Hexanoyl-CoA (n-C6:0CoA) + NAD+ | cytosol | 1.3.8.1 | SAOG_RS11970 or SAOG_RS08935 | -

Subsystem: Butanoate metabolism